Murein Biosynthesis in an organism or community that the file does not name
Subsystem of SRR9220659.asm1 (Gibbons-Lab/2021_microbiome_course_data), a genome-scale metabolic model of an organism or community that the file does not name. It holds 15 reactions and 19 genes.
The model file names no subsystems; reactions are grouped by the subsystem or pathway that their identifiers have in BiGG, VMH, KEGG or MetaCyc, so a group may be only a fragment of its pathway.

1. Murein polymerizing transglycosylase
   2 Undecaprenyl-diphospho-N-acetylmuramoyl-(N-acetylglucosamine)-L-ala-D-glu-meso-2,6-diaminopimeloyl-D-ala-D-ala [cytosol] -> 2 H+ [cytosol] + Two linked disacharide pentapeptide murein units (uncrosslinked, middle of chain) [periplasm] + 2 Undecaprenyl diphosphate [cytosol]
   Genes: k141_1_71 or k141_43_161 or k141_50_249 or k141_50_312 or (k141_151_17 and k141_1_71) or (k141_151_17 and k141_43_161) or (k141_151_17 and k141_50_312) or (k141_111_191 and k141_151_17 and k141_50_254) or (k141_151_17 and k141_1_71 and k141_50_254) or (k141_151_17 and k141_43_161 and k141_50_254) or (k141_151_17 and k141_50_254 and k141_50_312)

2. Murein crosslinking transpeptidase 1A:(A2pm->D-ala) (periplasm)
   Two linked disacharide pentapeptide murein units (uncrosslinked, middle of chain) -> D-Alanine + Two disacharide linked murein units, pentapeptide crosslinked tetrapeptide (A2pm->D-ala) (middle of chain)  (periplasm)
   Genes: k141_43_161 or k141_50_249 or k141_50_312 or k141_98_99 or (k141_43_161 and k141_50_249 and k141_98_99) or (k141_50_249 and k141_50_312 and k141_98_99)

3. Murein D,D-carboxypeptidase (murein5px4p) (periplasm), EC 3.4.16.4
   H2O + Two disacharide linked murein units, pentapeptide crosslinked tetrapeptide (A2pm->D-ala) (middle of chain) -> D-Alanine + Two disacharide linked murein units, tetrapeptide corsslinked tetrapeptide (A2pm->D-ala) (middle of chain)  (periplasm)
   Genes: k141_111_165 or k141_138_70 or k141_213_40 or k141_21_9 or k141_87_138 or k141_98_102

4. Murein L,D-carboxypeptidase (murein5px4p) (periplasm), EC 3.4.17.13
   H2O + Two disacharide linked murein units, pentapeptide crosslinked tetrapeptide (A2pm->D-ala) (middle of chain) -> D-Alanyl-D-alanine + Two disacharide linked murein units, tripeptide crosslinked tetrapeptide (A2pm->D-ala) (middle of chain)  (periplasm)
   Genes: k141_193_381 or k141_193_67 or k141_213_127 or k141_213_15 or k141_53_18

5. Murein crosslinking transpeptidase 1B:(A2pm->A2pm) (periplasm)
   Two linked disacharide pentapeptide murein units (uncrosslinked, middle of chain) -> D-Alanyl-D-alanine + Two disacharide linked murein units, pentapeptide corsslinked tripeptide (A2pm->A2pm) (middle of chain)  (periplasm)
   Genes: k141_193_67 or k141_213_127 or k141_43_161 or k141_50_312 or k141_98_99

6. Murein L,D-carboxypeptidase (murein5px3p) (periplasm), EC 3.4.17.13
   H2O + Two disacharide linked murein units, pentapeptide corsslinked tripeptide (A2pm->A2pm) (middle of chain) -> D-Alanyl-D-alanine + Two disacharide linked murein units, tripeptide crosslinked tripeptide (A2pm->A2pm) (middle of chain)  (periplasm)
   Genes: k141_193_381 or k141_193_67 or k141_213_127 or k141_213_15 or k141_53_18

7. Murein D,D-carboxypeptidase (murein5p5p) (periplasm), EC 3.4.16.4
   H2O + Two linked disacharide pentapeptide murein units (uncrosslinked, middle of chain) -> D-Alanine + Two linked disacharide pentapeptide and tetrapeptide murein units (uncrosslinked, middle of chain)  (periplasm)
   Genes: k141_111_165 or k141_138_70 or k141_213_40 or k141_21_9 or k141_87_138 or k141_98_102

8. Murein D,D-carboxypeptidase (murein5p4p) (periplasm), EC 3.4.16.4
   H2O + Two linked disacharide pentapeptide and tetrapeptide murein units (uncrosslinked, middle of chain) -> D-Alanine + Two linked disacharide tetrapeptide murein units (uncrosslinked, middle of chain)  (periplasm)
   Genes: k141_111_165 or k141_138_70 or k141_213_40 or k141_21_9 or k141_87_138 or k141_98_102

9. Murein L,D-carboxypeptidase (murein4p4p) (periplasm), EC 3.4.17.13
   H2O + Two linked disacharide tetrapeptide murein units (uncrosslinked, middle of chain) -> D-Alanine + Two linked disacharide tetrapeptide and tripeptide murein units (uncrosslinked, middle of chain)  (periplasm)
   Genes: k141_193_381 or k141_193_67 or k141_213_127 or k141_213_15 or k141_53_18

10. Murein L,D-carboxypeptidase (murein4p3p) (periplasm), EC 3.4.17.13
   H2O + Two linked disacharide tetrapeptide and tripeptide murein units (uncrosslinked, middle of chain) -> D-Alanine + Two linked disacharide tripeptide murein units (uncrosslinked, middle of chain)  (periplasm)
   Genes: k141_193_381 or k141_193_67 or k141_213_127 or k141_213_15 or k141_53_18

11. Murein L,D-carboxypeptidase (murein5p5p) (periplasm), EC 3.4.17.13
   H2O + Two linked disacharide pentapeptide murein units (uncrosslinked, middle of chain) -> D-Alanyl-D-alanine + Two linked disacharide pentapeptide and tripeptide murein units (uncrosslinked, middle of chain)  (periplasm)
   Genes: k141_193_381 or k141_193_67 or k141_213_127 or k141_213_15 or k141_53_18

12. Murein D,D-carboxypeptidase (murein5p3p) (periplasm), EC 3.4.16.4
   H2O + Two linked disacharide pentapeptide and tripeptide murein units (uncrosslinked, middle of chain) -> D-Alanine + Two linked disacharide tetrapeptide and tripeptide murein units (uncrosslinked, middle of chain)  (periplasm)
   Genes: k141_111_165 or k141_138_70 or k141_213_40 or k141_21_9 or k141_87_138 or k141_98_102

13. Murein polymerizing transglycosylase 2 (three linked units)
   Two linked disacharide pentapeptide murein units (uncrosslinked, middle of chain) [periplasm] + Undecaprenyl-diphospho-N-acetylmuramoyl-(N-acetylglucosamine)-L-ala-D-glu-meso-2,6-diaminopimeloyl-D-ala-D-ala [cytosol] -> H+ [cytosol] + Three linked disacharide pentapeptide murein units (uncrosslinked, middle of chain) [periplasm] + Undecaprenyl diphosphate [cytosol]
   Genes: k141_1_71 or k141_43_161 or k141_50_312 or (k141_151_17 and k141_1_71) or (k141_151_17 and k141_43_161) or (k141_151_17 and k141_50_312) or (k141_111_191 and k141_151_17 and k141_50_254) or (k141_151_17 and k141_1_71 and k141_50_254) or (k141_151_17 and k141_43_161 and k141_50_254) or (k141_151_17 and k141_50_254 and k141_50_312)

14. Murein crosslinking transpeptidase 1A:(A2pm->D-ala) (periplasm)
   Three linked disacharide pentapeptide murein units (uncrosslinked, middle of chain) -> 2 D-Alanine + Three disacharide linked murein units (pentapeptide crosslinked tetrapeptide (A2pm->D-ala) tetrapeptide corsslinked tetrapeptide (A2pm->D-ala)) (middle of chain)  (periplasm)
   Genes: k141_43_161 or k141_50_249 or k141_50_312 or k141_98_99 or (k141_43_161 and k141_50_249 and k141_98_99) or (k141_50_249 and k141_50_312 and k141_98_99)

15. Murein D,D-carboxypeptidase (murein5px4px4p) (periplasm), EC 3.4.16.4
   H2O + Three disacharide linked murein units (pentapeptide crosslinked tetrapeptide (A2pm->D-ala) tetrapeptide corsslinked tetrapeptide (A2pm->D-ala)) (middle of chain) -> D-Alanine + Three disacharide linked murein units (tetrapeptide crosslinked tetrapeptide (A2pm->D-ala) & tetrapeptide corsslinked tetrapeptide (A2pm->D-ala)) (middle of chain)  (periplasm)
   Genes: k141_111_165 or k141_138_70 or k141_213_40 or k141_21_9 or k141_87_138 or k141_98_102

Genes: k141_43_161, k141_50_249, k141_50_312, k141_98_99, k141_193_67, k141_213_127, k141_111_165, k141_138_70, k141_213_40, k141_21_9, k141_87_138, k141_98_102, k141_193_381, k141_213_15, k141_53_18, k141_1_71, k141_151_17, k141_111_191, k141_50_254